S52_minglc_871_04-11-2021 (andreas-wagner-uzh/community-assembly-2022): Vitamin B6 metabolism
Organism: an organism or community that the file does not name
3 reactions.
The model file names no subsystems; reactions are grouped by the subsystem or pathway that their identifiers have in BiGG, VMH, KEGG or MetaCyc, so a group may be only a fragment of its pathway.

reaction | equation | compartment | EC | gene rule | PMID
R05839: pyridoxamine:2-oxoglutarate aminotransferase | 2-Oxoglutarate + pydam <-> glu-D + pydx | cytosol | - | - | -
R01713: Pyridoxamine:oxaloacetate aminotransferase | Oxaloacetate + pydam <-> L-Aspartate + pydx | cytosol | - | - | -
R05838: pyridoxine 5'-phosphate synthase | dxyl5p + 3-Amino-2-oxopropyl phosphate -> 2 H2O + Phosphate + pdx5p | cytosol | - | - | -